One subsystem of EMBL GEMs Gottschalkia acidurici 9a, a genome-scale metabolic model of Gottschalkia acidurici 9a: 19 reactions and 21 genes.
The model file names no subsystems; reactions are grouped by the subsystem or pathway that their identifiers have in BiGG, VMH, KEGG or MetaCyc, so a group may be only a fragment of its pathway.

- D-Erythrose 4-phosphate + H2O + Phosphoenolpyruvate => 2-Dehydro-3-deoxy-D-arabino-heptonate 7-phosphate + Phosphate in the cytosol. 3-deoxy-D-arabino-heptulosonate 7-phosphate synthetase (EC 2.5.1.54), encoded by WP_014967366.1 or WP_014967671.1.
- 2-Dehydro-3-deoxy-D-arabino-heptonate 7-phosphate => 3-Dehydroquinate + Phosphate in the cytosol. 3-dehydroquinate synthase (EC 4.2.3.4), encoded by WP_014967368.1.
- 3-Dehydroquinate => 3-Dehydroshikimate + H2O in the cytosol. 3-dehydroquinate dehydratase, irreversible (EC 4.2.1.10), encoded by WP_014967373.1.
- 3-Dehydroshikimate + H+ + NADPH <=> NADP+ + Shikimate in the cytosol. Shikimate dehydrogenase (EC 1.1.1.282), encoded by WP_014967512.1.
- ATP + Shikimate => ADP + H+ + Shikimate 5-phosphate in the cytosol. Shikimate kinase (EC 2.7.1.71), no gene assigned.
- Phosphoenolpyruvate + Shikimate 5-phosphate <=> 5-O-(1-Carboxyvinyl)-3-phosphoshikimate + Phosphate in the cytosol. 3-phosphoshikimate 1-carboxyvinyltransferase (EC 2.5.1.19), encoded by WP_014967369.1.
- 5-O-(1-Carboxyvinyl)-3-phosphoshikimate => Chorismate + Phosphate in the cytosol. Chorismate synthase (EC 4.2.3.5), encoded by WP_014967370.1.
- Chorismate + L-Glutamine => Anthranilate + L-Glutamate + H+ + Pyruvate in the cytosol. Anthranilate synthase (EC 4.1.3.27), encoded by WP_014967321.1.
- Anthranilate + 5-Phospho-alpha-D-ribose 1-diphosphate => Diphosphate + N-(5-Phospho-D-ribosyl)anthranilate in the cytosol. Anthranilate phosphoribosyltransferase (EC 2.4.2.18), encoded by WP_014966882.1.
- N-(5-Phospho-D-ribosyl)anthranilate => 1-(2-Carboxyphenylamino)-1-deoxy-D-ribulose 5-phosphate in the cytosol. Phosphoribosylanthranilate isomerase (irreversible) (EC 5.3.1.24), encoded by WP_014966884.1.
- 1-(2-Carboxyphenylamino)-1-deoxy-D-ribulose 5-phosphate + H+ => C'-(3-Indolyl)-glycerol 3-phosphate + CO2 + H2O in the cytosol. Indole-3-glycerol-phosphate synthase (EC 4.1.1.48), encoded by WP_014966883.1.
- C'-(3-Indolyl)-glycerol 3-phosphate + L-Serine => Glyceraldehyde 3-phosphate + H2O + L-Tryptophan in the cytosol. Tryptophan synthase (indoleglycerol phosphate) (EC 4.2.1.20), encoded by WP_014966885.1 and WP_041701925.1.
- C'-(3-Indolyl)-glycerol 3-phosphate => Glyceraldehyde 3-phosphate + Indole in the cytosol. Tryptophan synthase (indoleglycerol phosphate) (EC 4.2.1.20), encoded by WP_041701925.1.
- Indole + L-Serine => H2O + L-Tryptophan in the cytosol. Tryptophan synthase (indole) (EC 4.2.1.20), encoded by WP_014966885.1.
- 2-Oxoglutarate + L-Phenylalanine <=> L-Glutamate + Phenylpyruvate in the cytosol. Phenylalanine transaminase (EC 2.6.1.9), encoded by WP_014967589.1 or WP_014967681.1 or WP_014968274.1 or WP_014968458.1 or WP_014968848.1.
- 2-Oxoglutarate + L-Tyrosine <=> 3-(4-Hydroxyphenyl)pyruvate + L-Glutamate in the cytosol. Tyrosine transaminase (EC 2.6.1.1, 2.6.1.5, 2.6.1.57), encoded by WP_014967681.1 or WP_014968274.1 or WP_014968458.1 or WP_014968848.1.
- Chorismate => Prephenate in the cytosol. Chorismate mutase (EC 5.4.99.5), encoded by WP_014966289.1 or WP_014967366.1 or WP_014967371.1.
- NAD+ + Prephenate => 3-(4-Hydroxyphenyl)pyruvate + CO2 + NADH in the cytosol. Prephenate dehydrogenase (EC 1.3.1.12), encoded by WP_014967367.1.
- H+ + Prephenate => CO2 + H2O + Phenylpyruvate in the cytosol. Prephenate dehydratase (EC 4.2.1.91), encoded by WP_014967371.1.

Genes: WP_014966882.1, WP_014967321.1, WP_014966289.1, WP_014967366.1, WP_014967371.1, WP_014967370.1, WP_014967671.1, WP_014967368.1, WP_014967373.1, WP_014966883.1, WP_014967589.1, WP_014967681.1, WP_014968274.1, WP_014968458.1, WP_014968848.1, WP_014967367.1, WP_014966884.1, WP_014967369.1, WP_014967512.1, WP_014966885.1, WP_041701925.1

Subsystem: Tyrosine, Tryptophan, and Phenylalanine Metabolism